1408268.58 (emmamglass/PATHGENN): Pyrimidine metabolism
Organism: Corynebacterium ulcerans FRC58
64 reactions and 44 genes.
The model file names no subsystems; reactions are grouped by the subsystem or pathway that their identifiers have in BiGG, VMH, KEGG or MetaCyc, so a group may be only a fragment of its pathway.
The model names genes by KEGG entries, such as cuq:Cul210931_1195. These are probably homologs, not this organism's own genes.

- H2O + 2 ATP + L-Glutamine + H2CO3 → 2 ADP + Phosphate + L-Glutamate + 2 H+ + Carbamoylphosphate in the cytosol. CARBPSYN-RXN (EC 6.3.5.5), encoded by cuq:Cul210931_1195 or cuc:CULC809_01230 or haxi:HAALTHF_04080n.
- L-Aspartate + Carbamoylphosphate → N-Carbamoyl-L-aspartate + Phosphate + H+ in the cytosol. ASPCARBTRANS-RXN (EC 2.1.3.2), encoded by cul:CULC22_01247.
- H+ + N-Carbamoyl-L-aspartate ⇌ S-Dihydroorotate + H2O in the cytosol. Dihydroorotase (EC 3.5.2.3), encoded by cun:Cul210932_1298.
- Chinone + S-Dihydroorotate ⇌ Quinol + Orotate in the cytosol. (S)-dihydroorotate:quinone oxidoreductase (EC 1.3.5.2), encoded by cun:Cul210932_1169.
- PPi + H+ + Orotidylic acid ⇌ Orotate + PRPP in the cytosol. OPRT (EC 2.4.2.10), encoded by cuc:CULC809_01944.
- Uracil + PRPP → PPi + H+ + UMP in the cytosol. UMP diphosphorylase (EC 2.4.2.9), encoded by cuc:CULC809_01234 or cul:CULC22_00523.
- UMP + ATP + H+ ⇌ ADP + UDP in the cytosol. Ump Kinase (EC 2.7.4.14, 2.7.4.22, 2.7.4.4), encoded by cul:CULC22_01418 or cul:CULC22_01049.
- H2O + UMP → Phosphate + Uridine in the cytosol. Rxnqt-4150 (EC 3.1.3.5), encoded by ibu:IB211_02952c or bln:Blon_2163.
- Cytidine + H2O + H+ ⇌ Uridine + NH3 in the cytosol. Cytidine Deaminase (EC 3.5.4.5), encoded by dau:Daud_2046 or cul:CULC22_02225.
- ITP + Uridine ⇌ H+ + IDP + UMP in the cytosol. ITP:uridine 5'-phosphotransferase (EC 2.7.1.48), encoded by dva:DAD186_15460.
- ITP + Cytidine ⇌ CMP + H+ + IDP in the cytosol. ITP:cytidine 5'-phosphotransferase (EC 2.7.1.48), encoded by dva:DAD186_15460.
- Uridine + dUTP ⇌ H+ + UMP + dUDP in the cytosol. dUTP:uridine 5'-phosphotransferase (EC 2.7.1.48), encoded by dva:DAD186_15460.
- dGTP + Uridine ⇌ H+ + UMP + dGDP in the cytosol. dGTP:uridine 5'-phosphotransferase (EC 2.7.1.48), encoded by dva:DAD186_15460.
- GTP + Uridine ⇌ GDP + H+ + UMP in the cytosol. GTP:uridine 5'-phosphotransferase (EC 2.7.1.48), encoded by dva:DAD186_15460.
- UTP + Uridine ⇌ UDP + H+ + UMP in the cytosol. UTP:uridine 5'-phosphotransferase (EC 2.7.1.48), encoded by dva:DAD186_15460.
- Uridine + dCTP ⇌ H+ + UMP + dCDP in the cytosol. dCTP:uridine 5'-phosphotransferase (EC 2.7.1.48), encoded by dva:DAD186_15460.
- Uridine + TTP ⇌ H+ + UMP + dTDP in the cytosol. dTTP:uridine 5'-phosphotransferase (EC 2.7.1.48), encoded by dva:DAD186_15460.
- ATP + Uridine ⇌ ADP + H+ + UMP in the cytosol. ATP:uridine 5'-phosphotransferase (EC 2.7.1.48), encoded by dva:DAD186_15460.
- dATP + Uridine ⇌ H+ + UMP + dADP in the cytosol. dATP:uridine 5'-phosphotransferase (EC 2.7.1.48), encoded by dva:DAD186_15460.
- dATP + Cytidine ⇌ CMP + H+ + dADP in the cytosol. dATP:cytidine 5'-phosphotransferase (EC 2.7.1.48), encoded by dva:DAD186_15460.
- dTMP + ATP + H+ ⇌ dTDP + ADP in the cytosol. Thymidylate Kinase (EC 2.7.4.12, 2.7.4.13, 2.7.4.9), encoded by cuc:CULC809_00565.
- ATP + dTDP ⇌ TTP + ADP in the cytosol. Dtdp Phosphotransferase (EC 2.7.4.6), encoded by cuc:CULC809_01670.
- TTP + Cytidine ⇌ CMP + H+ + dTDP in the cytosol. dTTP:cytidine 5'-phosphotransferase (EC 2.7.1.48), encoded by dva:DAD186_15460.
- CDP + trdrd ⇌ dCDP + H2O + trdox in the cytosol. 2'-Deoxycytidine diphosphate:oxidized-thioredoxin 2'-oxidoreductase (EC 1.17.4.1), encoded by pzi:CWO85_01355 or mkr:MKOR_38700 or cul:CULC22_01845 or cuc:CULC809_01799 or cul:CULC22_01847 or pml:ATP_00187.
- ATP + dCDP ⇌ dCTP + ADP in the cytosol. Dcdp Phosphotransferase (EC 2.7.4.6), encoded by cuc:CULC809_01670.
- H2O + H+ + dCTP ⇌ NH3 + dUTP in the cytosol. Dctp Deaminase (EC 3.5.4.13), encoded by cul:CULC22_02161.
- dUTP + H2O → dUMP + PPi + 2 H+ in the cytosol. Dutp Pyrophosphatase (EC 3.6.1.19, 3.6.1.23), encoded by cul:CULC22_01313 or cuq:Cul210931_1730 or cds:CDC7B_1129 or cuc:CULC809_00754 or cst:CLOST_0588.
- ATP + H+ + dUMP ⇌ ADP + dUDP in the cytosol. ATP:dUMP phosphotransferase (EC 2.7.4.4, 2.7.4.9), encoded by cuc:CULC809_00565.
- trdrd + UDP ⇌ dUDP + trdox + H2O in the cytosol. 2'-Deoxyuridine 5'-diphosphate:oxidized-thioredoxin (EC 1.17.4.1), encoded by pzi:CWO85_01355 or mkr:MKOR_38700 or cul:CULC22_01845 or cuc:CULC809_01799 or cul:CULC22_01847 or pml:ATP_00187.
- ATP + dUDP ⇌ ADP + dUTP in the cytosol. Dudp Phosphotransferase (EC 2.7.4.6), encoded by cuc:CULC809_01670.
- dUTP + Cytidine ⇌ CMP + H+ + dUDP in the cytosol. dUTP:cytidine 5'-phosphotransferase (EC 2.7.1.48), encoded by dva:DAD186_15460.
- NADPH + H+ + trdox ⇌ NADP + trdrd in the cytosol. Thioredoxin Reductase (Nadph) (EC 1.6.4.5, 1.8.1.9), encoded by tsm:ASU32_13775 or goc:CXX93_12790 or cuc:CULC809_02188 or tmar:MARIT_0467.
- 5-10-Methylenetetrahydrofolate + dUMP → Dihydrofolate + dTMP in the cytosol. 5,10-Methylenetetrahydrofolate:dUMP C-methyltransferase (EC 2.1.1.45), encoded by cuq:Cul210931_0680.
- H2O + dTMP → Phosphate + Thymidine in the cytosol. 5'-nucleotidase (dTMP) (EC 3.1.3.35, 3.1.3.5), encoded by ibu:IB211_02952c or bln:Blon_2163.
- Thymidine + Phosphate ⇌ deoxyribose-1-phosphate + Thymine in the cytosol. Thymidine:Phosphate Deoxy-Alpha-D-Ribosyltransferase (EC 2.4.2.2, 2.4.2.4), encoded by cul:CULC22_02226.
- Phosphate + Deoxyuridine ⇌ Uracil + deoxyribose-1-phosphate in the cytosol. deoxyuridine:orthophosphate 2-deoxy-D-ribosyltransferase (EC 2.4.2.1, 2.4.2.23, 2.4.2.3), encoded by cul:CULC22_02226 or cul:CULC22_00209.
- 5-10-Methylenetetrahydrofolate + dUMP + FADH2 ⇌ FAD + Tetrahydrofolate + dTMP in the cytosol. 5,10-Methylenetetrahydrofolate,Nadph:Dump C-Methyltransferase (EC 2.1.1.148), encoded by cuq:Cul210931_1333.
- H2O + dUMP → Phosphate + Deoxyuridine in the cytosol. 5'-Nucleotidase (Dump) (EC 3.1.3.5), encoded by ibu:IB211_02952c or bln:Blon_2163.
- Deoxycytidine + H2O + H+ ⇌ Deoxyuridine + NH3 in the cytosol. Deoxycytidine aminohydrolase (EC 3.5.4.14, 3.5.4.5), encoded by dau:Daud_2046 or cul:CULC22_02225.
- dCTP + Cytidine ⇌ CMP + H+ + dCDP in the cytosol. dCTP:cytidine 5'-phosphotransferase (EC 2.7.1.48), encoded by dva:DAD186_15460.
- ATP + H+ + dCMP ⇌ ADP + dCDP in the cytosol. Cytidylate Kinase (EC 2.7.4.14, 2.7.4.25), encoded by cul:CULC22_01049.
- H2O + dCDP → Phosphate + 2 H+ + dCMP in the cytosol. dCDP nucleotidohydrolase (EC 3.6.1.12, 3.6.1.6), encoded by mfol:DXT68_01060.
- dCMP + H2O → Phosphate + Deoxycytidine in the cytosol. 5'-Nucleotidase (Dcmp) (EC 3.1.3.-, 3.1.3.5), encoded by ibu:IB211_02952c or bln:Blon_2163.
- dCTP + H2O → PPi + 2 H+ + dCMP in the cytosol. dCTP nucleotidohydrolase (EC 3.6.1.12, 3.6.1.65, 3.6.1.9), encoded by mfol:DXT68_01060.
- dGTP + Cytidine ⇌ CMP + H+ + dGDP in the cytosol. dGTP:cytidine 5'-phosphotransferase (EC 2.7.1.48), encoded by dva:DAD186_15460.
- 2',3'-Cyclic UMP + H2O ⇌ 3'-UMP + H+ in the cytosol. 2',3'-Cyclic UMP 3'-nucleotidohydrolase (EC 3.1.4.16), encoded by ibu:IB211_02952c.
- H2O + 3'-UMP → Phosphate + Uridine in the cytosol. 3'-nucleotidase (3'-UMP) (EC 3.1.3.6), encoded by ibu:IB211_02952c.
- CMP + H2O → Phosphate + Cytidine in the cytosol. Cytidine-5'-Monophosphate Phosphohydrolase (EC 3.1.3.5, 3.1.3.91), encoded by ibu:IB211_02952c or bln:Blon_2163.
- UTP + Cytidine ⇌ UDP + CMP + H+ in the cytosol. UTP:cytidine 5'-phosphotransferase (EC 2.7.1.48), encoded by dva:DAD186_15460.
- ATP + Cytidine ⇌ ADP + CMP + H+ in the cytosol. ATP:cytidine 5'-phosphotransferase (EC 2.7.1.-, 2.7.1.213, 2.7.1.48), encoded by dva:DAD186_15460.
- GTP + Cytidine ⇌ GDP + CMP + H+ in the cytosol. GTP:cytidine 5'-phosphotransferase (EC 2.7.1.-, 2.7.1.48), encoded by dva:DAD186_15460.
- 2',3'-Cyclic CMP + H2O ⇌ 3'-CMP + H+ in the cytosol. 2',3'-Cyclic CMP 3'-nucleotidohydrolase (EC 3.1.4.16), encoded by ibu:IB211_02952c.
- H2O + 3'-CMP → Phosphate + Cytidine in the cytosol. 3'-nucleotidase (3'-cMP) (EC 3.1.3.6), encoded by ibu:IB211_02952c.
- ATP + UDP ⇌ ADP + UTP in the cytosol. ATP:UDP phosphotransferase (EC 2.7.4.6), encoded by cuc:CULC809_01670.
- H2O + ATP + L-Glutamine + UTP → ADP + Phosphate + L-Glutamate + CTP + 2 H+ in the cytosol. CTP synthase (EC 6.3.4.2), encoded by hhm:BN341_18130.
- ATP + CDP ⇌ ADP + CTP in the cytosol. ATP:CDP phosphotransferase (EC 2.7.4.6), encoded by cuc:CULC809_01670.
- H2O + CTP + H+ ⇌ NH3 + UTP in the cytosol. CTP aminohydrolase (EC 3.5.4.13), encoded by cul:CULC22_02161.
- ATP + NH3 + UTP → ADP + Phosphate + CTP + 2 H+ in the cytosol. Utp:Ammonia Ligase (Adp-Forming) (EC 6.3.4.2), encoded by hhm:BN341_18130.
- 2'-Deoxy-5-hydroxymethylcytidine-5'-diphosphate + ATP ⇌ 2'-Deoxy-5-hydroxymethylcytidine-5'-triphosphate + ADP in the cytosol. Atp:2'-Deoxy-5-Hydroxymethylcytidine-5'-Diphosphate Phosphotransferase (EC 2.7.4.6), encoded by cuc:CULC809_01670.
- Orotidylic acid + H+ → CO2 + UMP in the cytosol. ODCase (EC 4.1.1.23), encoded by cuc:CULC809_01229.
- ATP + CMP + H+ ⇌ ADP + CDP in the cytosol. Cytidylate Kinase (EC 2.7.4.14, 2.7.4.25), encoded by cul:CULC22_01049.
- UppppU + H2O → UTP + H+ + UMP in the cytosol. P1,P4-Bis(5'-Uridyl)-Tetraphosphate Uridylohydrolase (EC 3.6.1.17), encoded by tth:TT_C1859.
- H2O + CMP ⇌ Cytosine + alpha-D-Ribose 5-phosphate in the cytosol. Cytidine-5'-Monophosphate Phosphoribohydrolase (EC 3.2.2.10), encoded by ksd:KS2013_1280.
- Hydracrylic acid + NADP ⇌ 3-Oxopropanoate + NADPH + H+ in the cytosol. 3-Hydroxypropionate:Nadp+ Oxidoreductase (EC 1.1.1.-, 1.1.1.298), encoded by afd:Alfi_1752.